A KEGG organism pathway
Organism: Paenibacillus sp. 32O-W (Prokaryotes > Bacteria > Bacilli > Paenibacillus)
Projected from a reference pathway through KEGG orthologs, so not all of it need apply to this organism.

Reaction sequence 1:
(1) D-Fructose 6-phosphate <=> D-Mannose 6-phosphate. D-Mannose 6-phosphate <=> D-Fructose 6-phosphate (R00772, EC 5.3.1.8). Catalysed by mannose-6-phosphate isomerase: IJ21_40380.
(2) D-Mannose 6-phosphate <=> D-Mannose 1-phosphate (R01818, EC 5.4.2.8). Catalysed by phosphomannomutase / phosphoglucomutase: IJ21_24820.
(3) D-Mannose 1-phosphate => GDP-mannose. GTP + D-Mannose 1-phosphate <=> Diphosphate + GDP-mannose (R00885, EC 2.7.7.13). Catalysed by mannose-1-phosphate guanylyltransferase: IJ21_24790; mannose-1-phosphate guanylyltransferase: IJ21_43440.

Reaction sequence 2:
(1) GDP-mannose => GDP-4-dehydro-6-deoxy-D-mannose. GDP-mannose <=> GDP-4-dehydro-6-deoxy-D-mannose + H2O (R00888, EC 4.2.1.47). Catalysed by GDPmannose 4,6-dehydratase: IJ21_43530.
(2) GDP-4-dehydro-6-deoxy-D-mannose => GDP-L-fucose. GDP-L-fucose + NADP+ <=> GDP-4-dehydro-6-deoxy-D-mannose + NADPH + H+ (R05692, EC 1.1.1.271). Catalysed by GDP-L-fucose synthase: IJ21_43540.

Further reactions:
- D-Fructose => D-Fructose 6-phosphate. ATP + D-Fructose <=> ADP + D-Fructose 6-phosphate (R00760, EC 2.7.1.4). Catalysed by fructokinase: IJ21_31400.
- D-Fructose 6-phosphate => D-Fructose 1,6-bisphosphate. ATP + D-Fructose 6-phosphate <=> ADP + D-Fructose 1,6-bisphosphate (R00756, EC 2.7.1.11). Catalysed by 6-phosphofructokinase 1: IJ21_35890.
- D-Fructose 1,6-bisphosphate => D-Fructose 6-phosphate. D-Fructose 1,6-bisphosphate + H2O <=> D-Fructose 6-phosphate + Orthophosphate (R00762, EC 3.1.3.11). Catalysed by fructose-1,6-bisphosphatase II: IJ21_00800, IJ21_26340, IJ21_41650.
- D-Fructose 1,6-bisphosphate <=> D-Glyceraldehyde 3-phosphate. D-Fructose 1,6-bisphosphate <=> Glycerone phosphate + D-Glyceraldehyde 3-phosphate (R01068, EC 4.1.2.13). Catalysed by fructose-bisphosphate aldolase, class II: IJ21_02090.
- D-Glyceraldehyde 3-phosphate <=> Glycerone phosphate (R01015, EC 5.3.1.1). Catalysed by triosephosphate isomerase (TIM): IJ21_01590.
- D-Fructose 1-phosphate <=> Glycerone phosphate + D-Glyceraldehyde (R02568, EC 4.1.2.13). Catalysed by fructose-bisphosphate aldolase, class II: IJ21_02090.
- L-Rhamnose <=> L-Rhamnulose (R02437, EC 5.3.1.14). Catalysed by L-rhamnose isomerase / sugar isomerase: IJ21_30500.
- L-Rhamnulose => L-Rhamnulose 1-phosphate. ATP + L-Rhamnulose <=> ADP + L-Rhamnulose 1-phosphate (R03014, EC 2.7.1.5). Catalysed by rhamnulokinase: IJ21_30490.
- D-Sorbitol <=> D-Fructose. D-Sorbitol + NAD+ <=> D-Fructose + NADH + H+ (R00875, EC 1.1.1.14). Catalysed by L-iditol 2-dehydrogenase: IJ21_05530, IJ21_05620, IJ21_48310.
- alpha-D-Glucose <=> D-Fructose (R00878, EC 5.3.1.5). Catalysed by xylose isomerase: IJ21_44270.
- L-Fucose <=> L-Fuculose (R03163, EC 5.3.1.25, 5.3.1.3). Catalysed by L-fucose/D-arabinose isomerase: IJ21_37970.
- D-Allose 6-phosphate <=> D-Allulose 6-phosphate (R09030, EC 5.3.1.6). Catalysed by ribose 5-phosphate isomerase B: IJ21_00830, IJ21_01170, IJ21_05790, IJ21_26300.
- L-Fucono-1,5-lactone => L-Fuconate. L-Fucono-1,5-lactone + H2O <=> L-Fuconate (R10689, EC 3.1.1.120). Catalysed by L-fucono-1,5-lactonase: IJ21_38760.
- alpha-L-Fucopyranose <=> beta-L-Fucopyranose (R10764, EC 5.1.3.29). Catalysed by L-fucose mutarotase: IJ21_30610.
- D-Mannitol 1-phosphate <=> D-Fructose 6-phosphate. D-Mannitol 1-phosphate + NAD+ <=> D-Fructose 6-phosphate + NADH + H+ (R00758, EC 1.1.1.17). Catalysed by mannitol-1-phosphate 5-dehydrogenase: IJ21_04400.
- Mannitol => D-Mannitol 1-phosphate. Protein N(pi)-phospho-L-histidine + Mannitol <=> Protein histidine + D-Mannitol 1-phosphate (R02704, EC 2.7.1.197). Catalysed by mannitol PTS system EIIA component: IJ21_04390; mannitol PTS system EIICBA or EIICB component: IJ21_04370.

The pathway described above: Fructose and mannose metabolism - Paenibacillus sp. 32O-W
KEGG pathway pow00051
Class: Metabolism > Carbohydrate metabolism

Modules complete in this genome:
- GDP-L-Fuc biosynthesis, GDP-Man => GDP-L-Fuc (M01016)
- GDP-Man biosynthesis, Fru-6P => GDP-Man (M01000)
